One subsystem of BY (cumbof/muODE), a genome-scale metabolic model of an organism or community that the file does not name: 29 reactions and 6 genes.

1. (S)-Malate:oxygen oxidoreductase, EC 1.1.5.4
   O2 + L-Malate -> H2O2 + Oxaloacetate  (cytosol)

2. acetyl-CoA:oxaloacetate C-acetyltransferase (thioester-hydrolysing), EC 2.3.3.3, 2.3.3.16, 2.3.3.1
   H2O + Acetyl-CoA + Oxaloacetate -> H+ + CoA + Citrate  (cytosol)

3. citrate hydroxymutase, EC 4.2.1.3
   Citrate <-> Isocitrate  (cytosol)
   Genes: CM170637_1_4982

4. Isocitrate:NADP+ oxidoreductase (decarboxylating), EC 1.1.1.42
   NADP + Isocitrate -> CO2 + NADPH + 2-Oxoglutarate  (cytosol)
   Genes: CM170637_1_4981

5. 2-oxoglutarate synthase, EC 1.2.7.3
   H+ + CO2 + Succinyl-CoA + 2 Reducedferredoxin <-> 2-Oxoglutarate + CoA + 2 Oxidizedferredoxin  (cytosol)
   Genes: CM170637_1_1497

6. Isocitrate:NADP+ oxidoreductase (decarboxylating), EC 1.1.1.42
   NADP + Isocitrate <-> H+ + NADPH + Oxalosuccinate  (cytosol)
   Genes: CM170637_1_4981

7. oxalosuccinate carboxy-lyase (2-oxoglutarate-forming), EC 1.1.1.42
   H+ + Oxalosuccinate -> CO2 + 2-Oxoglutarate  (cytosol)
   Genes: CM170637_1_4981

8. Isocitrate:NADP+ oxidoreductase, EC 1.1.1.42
   NADP + D-threo-Isocitric acid <-> H+ + NADPH + Oxalosuccinate  (cytosol)
   Genes: CM170637_1_4981

9. Isocitrate:NADP+ oxidoreductase, EC 1.1.1.42
   NADP + D-erythro-Isocitric acid <-> H+ + NADPH + Oxalosuccinate  (cytosol)
   Genes: CM170637_1_4981

10. isocitrate hydro-lyase (cis-aconitate-forming), EC 4.2.1.3
   Isocitrate <-> H2O + cis-Aconitate  (cytosol)
   Genes: CM170637_1_4982

11. citrate hydro-lyase (cis-aconitate-forming), EC 4.2.1.3
   Citrate <-> H2O + cis-Aconitate  (cytosol)
   Genes: CM170637_1_4982

12. isocitrate hydro-lyase (cis-aconitate-forming), EC 4.2.1.3
   D-threo-Isocitric acid <-> H2O + cis-Aconitate  (cytosol)
   Genes: CM170637_1_4982

13. isocitrate hydro-lyase (cis-aconitate-forming), EC 4.2.1.3
   D-erythro-Isocitric acid <-> H2O + cis-Aconitate  (cytosol)
   Genes: CM170637_1_4982

14. citrate hydroxymutase, EC 4.2.1.3
   Citrate <-> D-threo-Isocitric acid  (cytosol)
   Genes: CM170637_1_4982

15. Isocitrate:NADP+ oxidoreductase (decarboxylating), EC 1.1.1.42
   NADP + D-threo-Isocitric acid -> CO2 + NADPH + 2-Oxoglutarate  (cytosol)
   Genes: CM170637_1_4981

16. citrate hydroxymutase, EC 4.2.1.3
   Citrate <-> D-erythro-Isocitric acid  (cytosol)
   Genes: CM170637_1_4982

17. Isocitrate:NADP+ oxidoreductase (decarboxylating), EC 1.1.1.42
   NADP + D-erythro-Isocitric acid -> CO2 + NADPH + 2-Oxoglutarate  (cytosol)
   Genes: CM170637_1_4981

18. (S)-malate hydro-lyase (fumarate-forming), EC 4.2.1.2
   L-Malate <-> H2O + Fumarate  (cytosol)
   Genes: CM170637_1_2027

19. fumarate reductase, EC 1.3.5.1
   Fumarate + Menaquinol 8 -> Succinate + Menaquinone 8  (cytosol)
   Genes: CM170637_1_1173

20. fumarate reductase complex (i.e. FRD, involved in anaerobic respiration, repressed in aerobic respiration), EC 1.3.5.1
   Succinate + Ubiquinone-8 -> Fumarate + Ubiquinol-8  (cytosol)
   Genes: CM170637_1_1173

21. fumarate reductase, EC 1.3.5.1
   Fumarate + 2-Demethylmenaquinol 8 -> Succinate + 2-Demethylmenaquinone 8  (cytosol)
   Genes: CM170637_1_1173

22. Succinic dehydrogenase, EC 1.3.5.1
   Succinate + Ubiquinone-6 -> Fumarate + Ubiquinol-6  (cytosol)
   Genes: CM170637_1_1173

23. fumarate reductase, EC 1.3.5.1
   Fumarate + Menaquinol6 -> Succinate + Menaquinone6  (cytosol)
   Genes: CM170637_1_1173

24. succinate dehydrogenase (menaquinol 7:0 proton), EC 1.3.5.1
   Fumarate [cytosol] + mql7 [extracellular space] <-> Succinate [cytosol] + Menaquinone 7 [extracellular space]
   Genes: CM170637_1_1173

25. RXN-8807, EC 2.8.3.18
   Acetyl-CoA + Succinate <-> Acetate + Succinyl-CoA  (cytosol)
   Genes: CM170637_1_1187

26. MDH4, EC 1.1.5.4
   L-Malate + Menaquinone6 -> Oxaloacetate + Menaquinol6  (cytosol)

27. succinate dehydrogenase (methylmenaquinol 7: 0proton), EC 1.3.5.1
   Fumarate [cytosol] + methymenaquinol 7 [extracellular space] -> Succinate [cytosol] + methylmenaquinone 7 [extracellular space]
   Genes: CM170637_1_1173

28. Malate dehydrogenase (menaquinone 8 as acceptor), EC 1.1.5.4
   L-Malate + Menaquinone 8 -> Oxaloacetate + Menaquinol 8  (cytosol)

29. FAD-dependent malate dehydrogenase, EC 1.1.5.4
   L-Malate + Ubiquinone-8 -> Oxaloacetate + Ubiquinol-8  (cytosol)

Subsystem: TCA cycle VII (acetate-producers)